Path2Models BMID000000140712: Aflatoxin biosynthesis
Organism: Neisseria meningitidis serogroup B (strain MC58)
1 reaction and 5 genes.
The model assigns no subsystems; reactions are grouped by the KEGG pathway of their KEGG reaction, so a group may be only a fragment of its pathway. Arrows are two-way because the pipeline did not curate directions.

1. Acetyl-CoA:carbon-dioxide ligase (ADP-forming), EC 6.4.1.2
   H(+) + malonyl-CoA(5-) + ADP + phosphate ⇌ acetyl-CoA(4-) + ATP + bicarbonate  (intracellular)
   Genes: NMB0679 or NMB1139 or NMB1177 or NMB1860 or NMB1861

Genes: NMB0679, NMB1139, NMB1177, NMB1860, NMB1861